Isoquinoline alkaloid biosynthesis in Bacillus cereus (strain AH820)
Subsystem of Path2Models BMID000000140499, a genome-scale metabolic model of Bacillus cereus (strain AH820). It holds 5 reactions and 9 genes.
The model assigns no subsystems; reactions are grouped by the KEGG pathway of their KEGG reaction, so a group may be only a fragment of its pathway. Arrows are two-way because the pipeline did not curate directions.

1. L-tyrosine:2-oxoglutarate aminotransferase, EC 2.6.1.1, 2.6.1.5, 2.6.1.57, 2.6.1.9
   2-oxoglutarate + L-tyrosine zwitterion <-> 3-(4-hydroxyphenyl)pyruvate + L-glutamate  (intracellular)
   Genes: BCAH820_1639 or BCAH820_1612 or BCAH820_2955

2. L-Tyrosine:oxygen oxidoreductase (deaminating), EC 1.4.3.2
   H(+) + H2O + dioxygen + L-tyrosine zwitterion <-> H(+) + NH4(+) + 3-(4-hydroxyphenyl)pyruvate + hydrogen peroxide  (intracellular)
   Genes: BCAH820_1612 or BCAH820_1639 or BCAH820_2955

3. 4-(2-Aminoethyl)-1,2-benzenediol:oxygen oxidoreductase(deaminating)(flavin-containing), EC 1.4.3.21, 1.4.3.4, 1.4.3.6, 1.4.9.2
   H2O + dopamine + dioxygen <-> 3,4-dihydroxyphenylacetaldehyde + NH4(+) + hydrogen peroxide  (intracellular)
   Genes: BCAH820_1960 or BCAH820_2053 or MetaCyc_GHSL_1974_MONOMER or MetaCyc_GHSL_2066_MONOMER

4. Monophenol,L-dopa:oxygen oxidoreductase, EC 1.14.13.-, 1.14.18.1
   H2O + dopamine + NAD(+) <-> H(+) + NADH(2-) + dioxygen + tyramine  (intracellular)
   Genes: BCAH820_B0256

5. 1,2-Benzenediol:oxygen oxidoreductase, EC 1.10.3.1, 1.14.18.1
   dioxygen + 2 L-tyrosine zwitterion <-> 2 L-dopa zwitterion  (intracellular)
   Genes: BCAH820_B0256 or MetaCyc_GHSL_5864_MONOMER

Genes: BCAH820_1960, BCAH820_2053, MetaCyc_GHSL_1974_MONOMER, MetaCyc_GHSL_2066_MONOMER, BCAH820_1639, BCAH820_1612, BCAH820_2955, BCAH820_B0256, MetaCyc_GHSL_5864_MONOMER